One subsystem of Path2Models BMID000000142673, a genome-scale metabolic model of Listeria monocytogenes Finland 1998: 9 reactions and 13 genes.
The model assigns no subsystems; reactions are grouped by the KEGG pathway of their KEGG reaction, so a group may be only a fragment of its pathway. Arrows are two-way because the pipeline did not curate directions.

1. ATP:(R)-glycerate 3-phosphotransferase, EC 2.7.1.31
   H(+) + 3-phospho-D-glycerate + ADP ⇌ D-glycerate + ATP  (intracellular)
   Genes: LMLG_0199 or LMLG_0289

2. UDPglucose:1,2-diacylglycerol 3-D-glucosyltransferase, EC 2.4.1.157
   H(+) + UDP + 3-D-Glucosyl-1,2-diacylglycerol ⇌ UDP-D-glucose(2-) + 1,2-diacyl-sn-glycerol  (intracellular)
   Genes: LMLG_2758

3. ATP:1,2-diacylglycerol 3-phosphotransferase, EC 2.7.1.107
   H(+) + a 1,2-diacylglycerol-3-phosphate + ADP ⇌ ATP + 1,2-diacyl-sn-glycerol  (intracellular)
   Genes: LMLG_2565

4. 1,2-diacyl-sn-glycerol 3-phosphate phosphohydrolase, EC 3.1.3.4, 3.1.3.81
   1,2-diacyl-sn-glycerol + phosphate ⇌ a 1,2-diacylglycerol-3-phosphate + H2O  (intracellular)
   Genes: LMLG_2565

5. acyl-CoA:1-acyl-sn-glycerol-3-phosphate 2-O-acyltransferase, EC 2.3.1.51
   a 1,2-diacylglycerol-3-phosphate + CoA ⇌ 1-acyl-sn-glycerol 3-phosphate + acyl-CoA  (intracellular)
   Genes: LMLG_1169

6. acyl-CoA:sn-glycerol-3-phosphate 1-O-acyltransferase, EC 2.3.1.15
   CoA + 1-acyl-sn-glycerol 3-phosphate ⇌ acyl-CoA + sn-glycerol 3-phosphate(2-)  (intracellular)
   Genes: LMLG_0966 or LMLG_2052

7. ATP:glycerol 3-phosphotransferase, EC 2.7.1.30
   H(+) + sn-glycerol 3-phosphate(2-) + ADP ⇌ ATP + alditol  (intracellular)
   Genes: LMLG_1792 or LMLG_2355

8. sn-glycerol-3-phosphate phosphohydrolase, EC 3.1.3.21
   H2O + sn-glycerol 3-phosphate(2-) ⇌ alditol + phosphate  (intracellular)
   Genes: LMLG_1792 or LMLG_2355

9. ATP:glycerone phosphotransferase, EC 2.7.1.29
   H(+) + ADP + glycerone phosphate ⇌ ATP + glycerone  (intracellular)
   Genes: LMLG_0701 or LMLG_0702 or LMLG_1319 or LMLG_1320

Subsystem: Glycerolipid metabolism